One subsystem of 2098.79 (emmamglass/Bacterial_Pathogens_GENRE_Database), a genome-scale metabolic model of Metamycoplasma hominis: 5 reactions and 4 genes.
The model file names no subsystems; reactions are grouped by the subsystem or pathway that their identifiers have in BiGG, VMH, KEGG or MetaCyc, so a group may be only a fragment of its pathway.
The model names genes by KEGG entries, such as asac:ATHSA_0965. These are probably homologs, not this organism's own genes.

1. 5,6,7,8-Tetrahydrofolate:Nadp+ Oxidoreductase, EC 1.5.1.3
   Folate + 2 NADPH + 2 H+ <-> 2 NADP + Tetrahydrofolate  (cytosol)

2. Formate--Tetrahydrofolate Ligase, EC 6.3.4.3
   Formate + ATP + Tetrahydrofolate <-> 10-Formyltetrahydrofolate + ADP + Phosphate  (cytosol)
   Genes: asac:ATHSA_0965

3. 10-Formyltetrahydrofolate:L-methionyl-tRNA N-formyltransferase, EC 2.1.2.9
   10-Formyltetrahydrofolate + L-Methionyl-tRNA <-> N-Formylmethionyl-tRNA + H+ + Tetrahydrofolate  (cytosol)
   Genes: mho:MHO_4340 or eat:EAT1b_2867

4. Methenyltetrahydrofolate Cyclohydrolase, EC 3.5.4.9
   H+ + 10-Formyltetrahydrofolate <-> 5-10-Methenyltetrahydrofolate + H2O  (cytosol)
   Genes: mho:MHO_1920

5. Methylenetetrahydrofolate Dehydrogenase (Nadp+), EC 1.5.1.5
   NADPH + 5-10-Methenyltetrahydrofolate <-> 5-10-Methylenetetrahydrofolate + NADP  (cytosol)
   Genes: mho:MHO_1920

Subsystem: One carbon pool by folate